iAF692-pyruvate (desmondlun/MOST): genome-scale metabolic model of an organism or community that the file does not name
File iAF692-pyruvate.xml in the GitHub repository desmondlun/MOST.

The model has 690 reactions, 628 metabolites and 0 genes. Metabolites by compartment: cytosol 558, extracellular 70.
The model file names no subsystems; reactions are grouped by the subsystem or pathway that their identifiers have in BiGG, VMH, KEGG or MetaCyc, so a group may be only a fragment of its pathway.

Subsystems (reactions, genes):
- Exchange and demand reactions: 70, 0
- Transport: 56, 0
- Cofactor and Prosthetic Group Biosynthesis: 48, 0
- Nucleotide Salvage Pathway: 43, 0
- Vitamins & Cofactor Biosynthesis: 36, 0
- Reactions with no subsystem: 35, 0
- Lipid & Cell Wall Metabolism: 28, 0
- Tyrosine, Tryptophan, and Phenylalanine Metabolism: 26, 0
- Transport, extracellular: 25, 0
- Arginine and proline metabolism: 19, 0
- Purine and Pyrimidine Biosynthesis: 19, 0
- Coenzyme B Biosynthesis: 18, 0
- tRNA charging: 18, 0
- Cell Envelope Biosynthesis: 16, 0
- Methanogenesis: 16, 0
- Glycolysis / Gluconeogenesis: 15, 0
- Alternate Carbon Metabolism: 15, 0
- Tetrahydramethanopterin Biosynthesis: 14, 0
- Valine, leucine, and isoleucine metabolism: 14, 0
- Central Metabolism: 12, 0
- Histidine metabolism: 10, 0
- Threonine and Lysine Metabolism: 9, 0
- Vitamins and Cofactor Biosynthesis: 8, 0
- Nucleotide Metabolism: 7, 0
- Folate Metabolism: 6, 0
- Methionine Metabolism: 6, 0
- Citric Acid Cycle: 6, 0
- Coenzyme M Biosynthesis: 6, 0
- Alanine and Aspartate Metabolism: 5, 0
- Pentose phosphate pathway: 5, 0
- Oxidative Phosphorylation: 5, 0
- Cysteine Metabolism: 5, 0
- Glutamate metabolism: 4, 0
- Glycine and Serine Metabolism: 4, 0
- Amino Acid Metabolism: 4, 0
- Sterol Biosynthesis: 3, 0
- Pyruvate metabolism: 3, 0
- Glycine, serine, alanine, and threonine metabolism: 3, 0
- Anaplerotic Reactions: 2, 0
- Porphyrin and chlorophyll metabolism: 2, 0
- Thiamine metabolism: 2, 0
- Biomass and maintenance functions: 2, 0
- Pyrimidine metabolism: 2, 0
- ROS Detoxification: 2, 0
- Pyrimidine catabolism: 2, 0
- Riboflavin metabolism: 2, 0
- Fructose and mannose metabolism: 2, 0
- Secondary transporters: 1, 0
- Purine metabolism: 1, 0
- Redox Metabolism: 1, 0
- Butanoate metabolism: 1, 0
- Glutathione metabolism: 1, 0
- Pyruvate Met: 1, 0
- Methane metabolism: 1, 0
- Vitamin B12 metabolism: 1, 0
- Carbohydrate Metabolism: 1, 0
- Biotin metabolism: 1, 0
- Tetrahydrobiopterin: 1, 0
- Cholesterol metabolism: 1, 0
- Nitrogen metabolism: 1, 0
- Heme synthesis: 1, 0
- Vitamin B2 metabolism: 1, 0
- Cofactor and Prosthetic Group Biosynthesis, Porphyrin and Chlorophyll Metabolism: 1, 0
- Alternate Carbon: 1, 0
- Nucleotide interconversion: 1, 0
- Pentose and glucuronate interconversions: 1, 0
- Galactose metabolism: 1, 0
- Photorespiration/Glyoxylate Degredation: 1, 0
- NAD Metabolism: 1, 0
- Nucleotides: 1, 0
- Aminosugar metabolism: 1, 0
- TCA cycle: 1, 0
- Propanoate metabolism: 1, 0
- Methionine and cysteine metabolism: 1, 0
- Purine synthesis: 1, 0
- Inositol phosphate metabolism: 1, 0
- Tryptophan metabolism: 1, 0

Biomass reaction Mb Biomass function 70 GAM: 0.002698 2-O- 3 -hydroxy phytanyl-3-O-phytanyl-sn-glycero-l-phosphoethanolamine + 0.01012 2-O- 3 -hydroxy phytanyl-3-O-phytanyl-sn-glycerol-1-phospho-3 -sn-glycerol + 0.01349 2-O- 3 -hydroxyl phytanyl-3-O-phytanyl-sn-glycero-1-phospho-myo-inositol + 0.01147 2-O- 3 -hydroxy phytanyl-3-O-phytanyl-sn-glycero-l-phosphoserine + 5e-05 Acetyl-CoA + 0.00474 Adenosylcobalamin-HBI + 0.5621 L-Alanine + 0.001 AMP + 0.3237 L-Arginine + 0.2638 L-Asparagine + 0.2638 L-Aspartate + 70.1846 ATP + 6e-06 Coenzyme A + 0.0005 coenzyme b + 0.02056 coenzyme m + 0.1379 CTP + 0.1002 L-Cysteine + 0.03312 dATP + 0.02153 dCTP + 0.02153 dGTP + 0.000674 2 3-O-phytanyl-sn-glycero-1-phosphoethanolamine + 0.000674 2 3-di-O-phytanyl-sn-glycerol-1-phospho-3 -sn-glycerol + 0.002698 2 3-O-phytanyl-sn-glycero-1-phospho-myo-inositol + 0.001349 2 3-O-phytanyl-sn-glycero-1-phosphoserine + 0.03312 dTTP + 5e-06 coenzyme F390 adenosine + 5e-06 coenzyme F390 guanosine + 4.3e-05 coenzyme ferredoxin 420-2 oxidized + 2.6e-05 coenzyme ferredoxin 420-3 + 0.000374 coenzyme ferredoxin 420-4 + 0.000299 coenzyme ferredoxin 420-5 + 1.1e-05 coenzyme ferredoxin 420-6 + 1e-06 coenzyme ferredoxin 420-7 + 0.002 coenzyme F430 + 0.01619 glucosaminyl archaetidyl-myo-inositol + 0.288 L-Glutamine + 0.288 L-Glutamate + 0.6704 Glycine + 0.01543 glycogen + 0.2222 GTP + 70 H2O + 0.02362 tetrahydrosarcinapterin + 0.1037 L-Histidine + 0.0047 sym-Homospermidine + 0.3179 L-Isoleucine + 0.493 L-Leucine + 0.3755 L-Lysine + 0.1682 L-Methionine + 0.00215 Nicotinamide adenine dinucleotide + 5e-05 Nicotinamide adenine dinucleotide - reduced + 0.00013 Nicotinamide adenine dinucleotide phosphate + 0.0004 Nicotinamide adenine dinucleotide phosphate - reduced + 0.2027 L-Phenylalanine + 0.2419 L-Proline + 0.0262 Putrescine + 0.2361 L-Serine + 3e-06 Succinyl-CoA + 6.1e-05 5 6 7 8-Tetrahydrofolate + 0.2776 L-Threonine + 0.0622 L-Tryptophan + 0.1509 L-Tyrosine + 0.1489 UTP + 0.4631 L-Valine => 69.998 ADP + 69.9976 H+ + 70 Phosphate + 0.799 Diphosphate